Phosphatidylcholine Biosynthesis PC(20:4(8Z,11Z,14Z,17Z)/18:1(9Z)) (PW132786)

Organism: Mus musculus
Category: Metabolic
Propagated by homology from PW015615

Summary:
Phosphatidylcholines (PC) are a class of phospholipids that incorporate a phosphocholine headgroup into a diacylglycerol backbone. They are the most abundant phospholipid in eukaryotic cell membranes and has both structural and signalling roles. In eukaryotes, there exist two phosphatidylcholine biosynthesis pathways: the Kennedy pathway and the methylation pathway. The Kennedy pathway begins with the direct phosphorylation of free choline into phosphocholine followed by conversion into CDP-choline and subsequently phosphatidylcholine. It is the major synthesis route in animals. The methylation pathway involves the 3 successive methylations of phosphatidylethanolamine to form phosphatidylcholine. The first reaction of the Kennedy pathway involves the cytosol-localized enzyme choline/ethanolamine kinase catalyzing the conversion of choline into phosphocholine. Second, choline-phosphate cytidylyltransferase, localized to the endoplasmic reticulum membrane, catalyzes the conversion of phosphocholine to CDP-choline. Last, choline/ethanolaminephosphotransferase catalyzes phosphatidylcholine biosynthesis from CDP-choline. It requires either magnesium or manganese ions as cofactors. A parallel Kennedy pathway forms phosphatidylethanolamine from ethanolamine - the only difference being a different enzyme, ethanolamine-phosphate cytidylyltransferase, catalyzing the second step. Phosphatidylethanolamine is also synthesized from phosphatidylserine in the mitochondrial membrane by phosphatidylserine decarboxylase. Phosphatidylethanolamine funnels into the methylation pathway in which phosphatidylethanolamine N-methyltransferase (PEMT) then catalyzes three sequential N-methylation steps to convert phosphatidylethanolamine to phosphatidylcholine. PEMT uses S-adenosyl-L-methionine as a methyl donor.

Proteins:
Ethanolamine-phosphate cytidylyltransferase (Pcyt2, Q922E4); Phosphatidylethanolamine N-methyltransferase (Pemt, Q61907); Phosphatidylethanolamine N-methyltransferase (Pemt, Q8R0I1); Choline-phosphate cytidylyltransferase; Choline/ethanolamine kinase; Choline/EthanolaminePhosphoTransferase

Genes in the diagram:
Chka, Cept1

Metabolites:
Adenosine diphosphate; Adenosine triphosphate; Carbon dioxide; CDP-Choline; CDP-ethanolamine; Choline; Cytidine monophosphate; Cytidine triphosphate; DG(20:4(8Z,11Z,14Z,17Z)/18:1(9Z)/0:0); Ethanolamine; Hydrogen Ion; O-Phosphoethanolamine; PC(20:4(8Z,11Z,14Z,17Z)/18:1(9Z)); PE(20:4(8Z,11Z,14Z,17Z)/18:1(9Z)); PE-NMe(20:4(8Z,11Z,14Z,17Z)/18:1(9Z)); PE-NMe2(20:4(8Z,11Z,14Z,17Z)/18:1(9Z)); Phosphorylcholine; PS(20:4(8Z,11Z,14Z,17Z)/18:1(9Z)); Pyrophosphate; S-Adenosylhomocysteine; S-Adenosylmethionine

Reactions among these elements:
1. Ethanolamine + Adenosine triphosphate => O-Phosphoethanolamine + Adenosine diphosphate + Hydrogen Ion; catalyst: Choline/ethanolamine kinase (Chka)
2. Cytidine triphosphate + O-Phosphoethanolamine => Pyrophosphate + CDP-ethanolamine; catalyst: Ethanolamine-phosphate cytidylyltransferase (Pcyt2)
3. CDP-ethanolamine + DG(20:4(8Z,11Z,14Z,17Z)/18:1(9Z)/0:0) => Cytidine monophosphate + PE(20:4(8Z,11Z,14Z,17Z)/18:1(9Z)); catalyst: Choline/ethanolaminephosphotransferase
4. S-Adenosylmethionine + PE(20:4(8Z,11Z,14Z,17Z)/18:1(9Z)) => S-Adenosylhomocysteine + PE-NMe(20:4(8Z,11Z,14Z,17Z)/18:1(9Z)); catalyst: Phosphatidylethanolamine N-methyltransferase
5. PE-NMe(20:4(8Z,11Z,14Z,17Z)/18:1(9Z)) + S-Adenosylmethionine => PE-NMe2(20:4(8Z,11Z,14Z,17Z)/18:1(9Z)) + S-Adenosylhomocysteine; catalyst: Phosphatidylethanolamine N-methyltransferase
6. S-Adenosylmethionine + PE-NMe2(20:4(8Z,11Z,14Z,17Z)/18:1(9Z)) => S-Adenosylhomocysteine + PC(20:4(8Z,11Z,14Z,17Z)/18:1(9Z)); catalyst: Phosphatidylethanolamine N-methyltransferase
7. Choline + Adenosine triphosphate => Phosphorylcholine + Adenosine diphosphate; catalyst: Choline/ethanolamine kinase (Chka)
8. Phosphorylcholine + Cytidine triphosphate + Hydrogen Ion => CDP-Choline + Pyrophosphate; catalyst: Choline-phosphate cytidylyltransferase (Pcyt1a)
9. CDP-Choline + DG(20:4(8Z,11Z,14Z,17Z)/18:1(9Z)/0:0) => Cytidine monophosphate + Hydrogen Ion + PC(20:4(8Z,11Z,14Z,17Z)/18:1(9Z)); catalyst: Choline/ethanolaminephosphotransferase
10. PS(20:4(8Z,11Z,14Z,17Z)/18:1(9Z)) => PE(20:4(8Z,11Z,14Z,17Z)/18:1(9Z)) + Carbon dioxide; catalyst: Phosphatidylserine decarboxylase